Pathway: Phenylalanine, tyrosine and tryptophan biosynthesis - Pseudoalteromonas sp. R3
KEGG pathway psrr00400
Organism: Pseudoalteromonas sp. R3 (Prokaryotes > Bacteria > other Gammaproteobacteria > Pseudoalteromonas)
Projected from a reference pathway through KEGG orthologs, so not all of it need apply to this organism.
Class: Metabolism > Amino acid metabolism

Shikimate pathway, phosphoenolpyruvate + erythrose-4P => chorismate (module M00022, complete in this genome):
1. Phosphoenolpyruvate + D-Erythrose 4-phosphate => 2-Dehydro-3-deoxy-D-arabino-heptonate 7-phosphate. Phosphoenolpyruvate + D-Erythrose 4-phosphate + H2O <=> 2-Dehydro-3-deoxy-D-arabino-heptonate 7-phosphate + Orthophosphate (R01826, EC 2.5.1.54). Catalysed by 3-deoxy-7-phosphoheptulonate synthase: ELR70_02115.
2. 2-Dehydro-3-deoxy-D-arabino-heptonate 7-phosphate => 3-Dehydroquinate. 2-Dehydro-3-deoxy-D-arabino-heptonate 7-phosphate <=> 3-Dehydroquinate + Orthophosphate (R03083, EC 4.2.3.4). Catalysed by 3-dehydroquinate synthase: ELR70_05915.
3. 3-Dehydroquinate <=> 3-Dehydroshikimate. 3-Dehydroquinate <=> 3-Dehydroshikimate + H2O (R03084, EC 4.2.1.10). Catalysed by 3-dehydroquinate dehydratase II: aroQ (ELR70_23055).
4. 3-Dehydroshikimate <=> Shikimate. Shikimate + NADP+ <=> 3-Dehydroshikimate + NADPH + H+ (R02413, EC 1.1.1.25). Catalysed by shikimate dehydrogenase: ELR70_05050.
5. Shikimate => Shikimate 3-phosphate. ATP + Shikimate <=> ADP + Shikimate 3-phosphate (R02412, EC 2.7.1.71). Catalysed by shikimate kinase: aroK (ELR70_05910).
6. Shikimate 3-phosphate <=> 5-O-(1-Carboxyvinyl)-3-phosphoshikimate. Phosphoenolpyruvate + Shikimate 3-phosphate <=> Orthophosphate + 5-O-(1-Carboxyvinyl)-3-phosphoshikimate (R03460, EC 2.5.1.19). Catalysed by 3-phosphoshikimate 1-carboxyvinyltransferase: aroA (ELR70_15245).
7. 5-O-(1-Carboxyvinyl)-3-phosphoshikimate => Chorismate. 5-O-(1-Carboxyvinyl)-3-phosphoshikimate <=> Chorismate + Orthophosphate (R01714, EC 4.2.3.5). Catalysed by chorismate synthase: ELR70_11465.

Phenylalanine biosynthesis, chorismate => phenylpyruvate => phenylalanine (module M00024, partly present):
1. Chorismate <=> Prephenate (R01715, EC 5.4.99.5). Catalysed by chorismate mutase / prephenate dehydratase: ELR70_11350; chorismate mutase / prephenate dehydrogenase: ELR70_11345.
2. Prephenate => Phenylpyruvate. Prephenate <=> Phenylpyruvate + H2O + CO2 (R01373, EC 4.2.1.51). Catalysed by chorismate mutase / prephenate dehydratase: ELR70_11350.
3. Phenylpyruvate <=> L-Phenylalanine. L-Phenylalanine + 2-Oxoglutarate <=> Phenylpyruvate + L-Glutamate (R00694, EC 2.6.1.1, 2.6.1.9). Catalysed by aspartate aminotransferase: ELR70_11380; histidinol-phosphate aminotransferase: ELR70_01755.

Tyrosine biosynthesis, chorismate => HPP => tyrosine (module M00025, partly present):
1. Chorismate <=> Prephenate. Reaction R01715 (ELR70_11350, ELR70_11345), as in step 1 of module M00024.
2. Prephenate <=> 3-(4-Hydroxyphenyl)pyruvate. Prephenate + NAD+ <=> 3-(4-Hydroxyphenyl)pyruvate + CO2 + NADH + H+ (R01728, EC 1.3.1.12). Catalysed by chorismate mutase / prephenate dehydrogenase: ELR70_11345.
3. 3-(4-Hydroxyphenyl)pyruvate <=> L-Tyrosine. L-Tyrosine + 2-Oxoglutarate <=> 3-(4-Hydroxyphenyl)pyruvate + L-Glutamate (R00734, EC 2.6.1.1, 2.6.1.9). Catalysed by aspartate aminotransferase: ELR70_11380; histidinol-phosphate aminotransferase: ELR70_01755.

Further reactions:
Indoleglycerol phosphate <=> L-Tryptophan. L-Serine + Indoleglycerol phosphate <=> L-Tryptophan + D-Glyceraldehyde 3-phosphate + H2O (R02722, EC 4.2.1.20). Catalysed by tryptophan synthase alpha chain: ELR70_12565; tryptophan synthase beta chain: trpB (ELR70_12570).
L-Arogenate => L-Phenylalanine. L-Arogenate <=> L-Phenylalanine + H2O + CO2 (R00691, EC 4.2.1.51). Catalysed by chorismate mutase / prephenate dehydratase: ELR70_11350.
Indoleglycerol phosphate <=> Indole. Indoleglycerol phosphate <=> Indole + D-Glyceraldehyde 3-phosphate (R02340, EC 4.2.1.20). Catalysed by tryptophan synthase alpha chain: ELR70_12565; tryptophan synthase beta chain: trpB.
Indole => L-Tryptophan. L-Serine + Indole <=> L-Tryptophan + H2O (R00674, EC 4.2.1.20). Catalysed by tryptophan synthase alpha chain: ELR70_12565; tryptophan synthase beta chain: trpB.
L-Phenylalanine => L-Tyrosine. Tetrahydrobiopterin + L-Phenylalanine + Oxygen <=> Dihydrobiopterin + L-Tyrosine + H2O (R01795, EC 1.14.16.1). Catalysed by phenylalanine-4-hydroxylase: ELR70_09630.

Modules complete in this genome:
Shikimate pathway, phosphoenolpyruvate + erythrose-4P => chorismate (M00022)
